A KEGG organism pathway
Organism: Solibacillus silvestris DSM 12223 (Prokaryotes > Bacteria > Bacilli > Solibacillus)
The steps and any description are KEGG's general ones. This genome's genes are matched to them by orthology.

[Reaction sequence 1]
Step 1: Tetrahydrofolate <=> 5,10-Methylenetetrahydrofolate. 5,10-Methylenetetrahydrofolate + Glycine + H2O <=> Tetrahydrofolate + L-Serine (R00945, EC 2.1.2.1). Catalysed by glycine hydroxymethyltransferase: SOLI23_01530.
Step 2: 5,10-Methylenetetrahydrofolate <=> 5,10-Methenyltetrahydrofolate. 5,10-Methylenetetrahydrofolate + NADP+ <=> 5,10-Methenyltetrahydrofolate + NADPH (R01220, EC 1.5.1.5). Catalysed by methylenetetrahydrofolate dehydrogenase (NADP+) / methenyltetrahydrofolate cyclohydrolase: SOLI23_10295.
Step 3: 5,10-Methenyltetrahydrofolate <=> 10-Formyltetrahydrofolate. 5,10-Methenyltetrahydrofolate + H2O <=> 10-Formyltetrahydrofolate + H+ (R01655, EC 3.5.4.9). Catalysed by methylenetetrahydrofolate dehydrogenase (NADP+) / methenyltetrahydrofolate cyclohydrolase: SOLI23_10295.
Step 4: 10-Formyltetrahydrofolate <=> Tetrahydrofolate. Tetrahydrofolate + Formate + ATP <=> ADP + Orthophosphate + 10-Formyltetrahydrofolate (R00943, EC 6.3.4.3). Catalysed by formate--tetrahydrofolate ligase: SOLI23_05615.

[Further reactions]
L-Methionine => S-Adenosyl-L-methionine. Orthophosphate + Diphosphate + S-Adenosyl-L-methionine <=> ATP + L-Methionine + H2O (R00177, EC 2.5.1.6). Catalysed by S-adenosylmethionine synthetase: SOLI23_12740.
5-Methyltetrahydrofolate <=> Tetrahydrofolate. 5-Methyltetrahydrofolate + L-Homocysteine <=> Tetrahydrofolate + L-Methionine (R00946, EC 2.1.1.13). Catalysed by 5-methyltetrahydrofolate--homocysteine methyltransferase: SOLI23_16525; methionine synthase / methylenetetrahydrofolate reductase (NADH): SOLI23_16530.
Tetrahydrofolate <=> 5,10-Methylenetetrahydrofolate. [Protein]-S8-aminomethyldihydrolipoyllysine + Tetrahydrofolate <=> Dihydrolipoylprotein + 5,10-Methylenetetrahydrofolate + Ammonia (R04125, EC 2.1.2.10). Catalysed by glycine cleavage system T protein (aminomethyltransferase): SOLI23_10600.
5,10-Methylenetetrahydrofolate <=> Dihydrofolate. dUMP + 5,10-Methylenetetrahydrofolate <=> Dihydrofolate + dTMP (R02101, EC 2.1.1.45). Catalysed by thymidylate synthase: SOLI23_08300.
Dihydrofolate <=> Tetrahydrofolate. Tetrahydrofolate + NAD+ <=> Dihydrofolate + NADH + H+ (R00936, EC 1.5.1.3). Catalysed by dihydrofolate reductase: SOLI23_08295.
Dihydrofolate <=> Tetrahydrofolate. Tetrahydrofolate + NADP+ <=> Dihydrofolate + NADPH + H+ (R00939, EC 1.5.1.3). Catalysed by dihydrofolate reductase: SOLI23_08295.
5,10-Methylenetetrahydrofolate => 5-Methyltetrahydrofolate. 5-Methyltetrahydrofolate + NAD+ <=> 5,10-Methylenetetrahydrofolate + NADH + H+ (R07168, EC 1.5.1.54). Catalysed by methionine synthase / methylenetetrahydrofolate reductase (NADH): SOLI23_16530.
5,10-Methenyltetrahydrofolate => Folinic acid. Folinic acid <=> 5,10-Methenyltetrahydrofolate + H2O (R02300, EC 2.1.2.10). Catalysed by glycine cleavage system T protein (aminomethyltransferase): SOLI23_10600.
Folinic acid => 5,10-Methenyltetrahydrofolate. ATP + Folinic acid + H+ <=> ADP + Orthophosphate + 5,10-Methenyltetrahydrofolate (R02301, EC 6.3.3.2). Catalysed by 5-formyltetrahydrofolate cyclo-ligase: SOLI23_10660.
5,10-Methenyltetrahydrofolate => Tetrahydrofolate. 5'-Phosphoribosylglycinamide + 5,10-Methenyltetrahydrofolate + H2O <=> 5'-Phosphoribosyl-N-formylglycinamide + Tetrahydrofolate (R04326, EC 2.1.2.2). Catalysed by phosphoribosylglycinamide formyltransferase 1: SOLI23_16340.
10-Formyltetrahydrofolate <=> Tetrahydrofolate. 10-Formyltetrahydrofolate + 5'-Phosphoribosylglycinamide <=> Tetrahydrofolate + 5'-Phosphoribosyl-N-formylglycinamide (R04325, EC 2.1.2.2). Catalysed by phosphoribosylglycinamide formyltransferase 1: SOLI23_16340.
10-Formyltetrahydrofolate <=> Tetrahydrofolate. 10-Formyltetrahydrofolate + 1-(5'-Phosphoribosyl)-5-amino-4-imidazolecarboxamide <=> Tetrahydrofolate + 1-(5'-Phosphoribosyl)-5-formamido-4-imidazolecarboxamide (R04560, EC 2.1.2.3). Catalysed by phosphoribosylaminoimidazolecarboxamide formyltransferase / IMP cyclohydrolase: purH (SOLI23_16335).
Folate => Tetrahydrofolate. Tetrahydrofolate + 2 NAD+ <=> Folate + 2 NADH + 2 H+ (R00937, EC 1.5.1.3). Catalysed by dihydrofolate reductase: SOLI23_08295.
Folate => Tetrahydrofolate. Tetrahydrofolate + 2 NADP+ <=> Folate + 2 NADPH + 2 H+ (R00940, EC 1.5.1.3). Catalysed by dihydrofolate reductase: SOLI23_08295.
Folate <=> Dihydrofolate. Dihydrofolate + NAD+ <=> Folate + NADH + H+ (R02235, EC 1.5.1.3). Catalysed by dihydrofolate reductase: SOLI23_08295.
Folate <=> Dihydrofolate. Dihydrofolate + NADP+ <=> Folate + NADPH + H+ (R02236, EC 1.5.1.3). Catalysed by dihydrofolate reductase: SOLI23_08295.

[Other genes on the map]
SOLI23_10595: glycine dehydrogenase [K00282; EC 1.4.4.2]
SOLI23_10590: glycine dehydrogenase (aminomethyl-transferring) [K00283; EC 1.4.4.2]
SOLI23_02810: dihydrolipoyl dehydrogenase [K00382; EC 1.8.1.4]
SOLI23_05145: dihydrolipoyl dehydrogenase [K00382; EC 1.8.1.4]
SOLI23_10215: dihydrolipoyl dehydrogenase [K00382; EC 1.8.1.4]
SOLI23_13305: glycine cleavage system protein H [K02437]

The pathway described above: One carbon pool by folate - Solibacillus silvestris DSM 12223
KEGG pathway ssil00670
Class: Metabolism > Metabolism of cofactors and vitamins

[Modules complete in this genome]
Tetrahydrofolate biosynthesis, GTP => THF (M00126)
C1-unit interconversion, prokaryotes (M00140)
Glycine cleavage system (M00621)
